Lactobacillus plantarum strain 8 PA 3 (Tjmoutinho/Lactobacillus): Steroid biosynthesis
Organism: Lactiplantibacillus plantarum
3 reactions and 1 gene.
The model file names no subsystems; reactions are grouped by the subsystem or pathway that their identifiers have in BiGG, VMH, KEGG or MetaCyc, so a group may be only a fragment of its pathway.

reaction | equation | compartment | EC | gene rule | PMID
rxn07312 | S-Adenosyl-L-methionine + Cycloartenol <=> S-Adenosyl-homocysteine + H+ + 24-Methylenecycloartanol | cytosol | 2.1.1.41 | 1590_._545_._peg_._2138 | -
S-Adenosyl-L-methionine:zymosterol C-methyltransferase | S-Adenosyl-L-methionine + Zymosterol <=> S-Adenosyl-homocysteine + H+ + Fecosterol | cytosol | 2.1.1.41 | 1590_._545_._peg_._2138 | -
(S)-2,3-Epoxysqualene mutase (cyclizing, lanosterol-forming) | Lanosterol => Squalene 2,3-oxide | cytosol | 5.4.99.7 | - | -